The Consensus Genome-Scale Metabolic Model of Yeast (hongzhonglu/digital_cell_course): Folate biosynthesis
Organism: Saccharomyces cerevisiae S288C
9 reactions and 7 genes.

1. 4-amino-4-deoxychorismate synthase, EC 2.6.1.85
   chorismate + L-glutamine -> 4-amino-4-deoxychorismate + L-glutamate  (cytoplasm)
   Genes: ABZ1
   KEGG R01716; MetaNetX MNXR95440

2. 4-aminobenzoate synthase, EC 4.1.3.38
   4-amino-4-deoxychorismate -> 4-aminobenzoate + H+ + pyruvate  (cytoplasm)
   Genes: ABZ2
   KEGG R05553; MetaNetX MNXR95436

3. dihydrofolate synthase, EC 6.3.2.12
   7,8-dihydropteroate + ATP + L-glutamate -> ADP + dihydrofolic acid + H+ + phosphate  (cytoplasm)
   Genes: FOL3
   Evidence: PMID 11731153
   KEGG R02237; MetaNetX MNXR140043
   Note: MetaNetX ID curated (PR #220)

4. dihydrofolate reductase, EC 1.5.1.3
   dihydrofolic acid + H+ + NADPH -> NADP(+) + THF  (cytoplasm)
   Genes: DFR1
   KEGG R00939; MetaNetX MNXR97401

5. dihydroneopterin aldolase, EC 2.5.1.15, 2.7.6.3, 4.1.2.25
   7,8-dihydroneopterin -> 2-amino-6-(hydroxymethyl)-7,8-dihydropteridin-4-ol + glycolaldehyde  (mitochondrion)
   Genes: FOL1
   KEGG R03504; MetaNetX MNXR97415

6. dihydropteroate synthase, EC 2.5.1.15, 2.7.6.3, 4.1.2.25
   2-amino-6-(hydroxymethyl)-7,8-dihydropteridin-4-ol + 4-aminobenzoate -> 7,8-dihydropteroate + H2O  (mitochondrion)
   Genes: FOL1
   KEGG R03066; MetaNetX MNXR140386
   Note: MetaNetX ID curated (PR #220)

7. GTP cyclohydrolase I, EC 3.5.4.16
   GTP + H2O -> 7,8-dihydroneopterin 3'-triphosphate + formate + H+  (cytoplasm)
   Genes: FOL2
   KEGG R00424; MetaNetX MNXR100453

8. dihydroneopterin triphosphate pyrophosphatase
   7,8-dihydroneopterin 3'-triphosphate + H2O -> 7,8-dihydroneopterin 3'-phosphate + diphosphate + H+  (cytoplasm)
   KEGG R04638; MetaNetX MNXR97680

9. dihydroneopterin monophosphate dephosphorylase, EC 3.6.-.-
   7,8-dihydroneopterin 3'-phosphate + H2O -> 7,8-dihydroneopterin + phosphate  (cytoplasm)
   Genes: GET3
   KEGG R04621; MetaNetX MNXR126238
   Note: MetaNetX ID curated (PR #220)

Genes: ABZ1, ABZ2, DFR1, FOL3, FOL1, GET3, FOL2